Pentose and glucuronate interconversions in Salmonella enterica subsp enterica serovar Hartford str 06 0676
Subsystem of AGORA2 Salmonella enterica subsp enterica serovar Hartford str 06 0676, a genome-scale metabolic model of Salmonella enterica subsp enterica serovar Hartford str 06 0676, version 2.01. It holds 30 reactions and 52 genes.

reaction | equation | compartment | EC | gene rule | PMID
2DDPENGAL: 2-dehydro-3-deoxy-D-pentonate aldolase | 2-Dehydro-3-deoxy-L-pentonate <=> glycolaldehyde + Pyruvate | cytosol | - | WP_001198739.1 | -
DHDOFGA: 2-Dehydro-3-deoxy-D-fuconate glycolaldehyde | 2-Dehydro-3-deoxy-D-fuconate <=> (R)-lactaldehyde + Pyruvate | cytosol | - | WP_001198739.1 | -
LCARR: lacaldehyde reductase (R-propane-1,2-diol forming) | H+ + (R)-lactaldehyde + NADH <=> (R)-propane-1,2-diol + NAD+ | cytosol | 1.1.1.77 | WP_000013570.1 or B387_RS0110050 or WP_000009248.1 | -
LCARRy: Lacaldehyde reductase (R-propane-1,2-diol forming), NADPH | H+ + (R)-lactaldehyde + NADPH <=> (R)-propane-1,2-diol + NADP+ | cytosol | 1.1.1.21 | B387_RS0111525 | -
A5PISO: arabinose-5-phosphate isomerase | D-ribulose 5-phosphate(2-) <=> D-Arabinose 5-phosphate | cytosol | 5.3.1.13 | B387_RS0114700 or (B387_RS24395 or B387_RS0110285) | -
ARABDPT: ATP:D-arabinose 5-phosphotransferase | D-Arabinose + ATP <=> ADP + D-Arabinose 5-phosphate + H+ | cytosol | - | B387_RS0122090 | -
ALTRH: altronate hydrolase | D-Altronate => 2-Dehydro-3-deoxy-D-gluconate + H2O | cytosol | 4.2.1.7 | B387_RS0120420 | -
DDGLK: 2-dehydro-3-deoxygluconokinase | 2-Dehydro-3-deoxy-D-gluconate + ATP => 2-Dehydro-3-deoxy-D-gluconate 6-phosphate + ADP + H+ | cytosol | 2.7.1.178, 2.7.1.45 | B387_RS0107550 | -
DGC3D2: 2-deoxy-D-gluconate 3-dehydrogenase | 2-Dehydro-3-deoxy-D-gluconate + NAD+ <=> 2,5-Diketo-3-deoxy-D-gluconate + H+ + NADH | cytosol | - | WP_000602489.1 or B387_RS0110280 | -
ARAI: L-arabinose isomerase | L-arabinose <=> L-Ribulose | cytosol | 5.3.1.4 | (WP_000151697.1 or B387_RS0113135) or (B387_RS0100490 or B387_RS0117755 or B387_RS0111745 or WP_001170622.1 or B387_RS0111685) | -
DOGDH: 2-deoxy-D-gluconate 3-dehydrogenase | 2-Deoxy-D-gluconate + NAD+ <=> 3-Dehydro-2-deoxy-D-gluconate + H+ + NADH | cytosol | - | B387_RS0110280 or WP_000602489.1 | -
DRIBI: D ribose aldose ketose isomerase | D-ribose <=> D-ribulose | cytosol | - | B387_RS0118340 | -
GLACOR: L-Galactono-1,4-lactone:oxygen 3-oxidoreductase | L-Galactono-1,4-lactone + O2 <=> L-ascorbate + Hydrogen peroxide + H+ | cytosol | - | WP_000853982.1 | -
GLCNOR: D-Gluconate:NAD+ 5-oxidoreductase | D-gluconate + NAD+ <=> 5-Dehydro-D-gluconate + H+ + NADH | cytosol | - | WP_000998687.1 | -
GLHAH: D-Galactono-1,4-lactone hydroxyacylhydrolase | gamma-D-Galactonolactone + H2O <=> D-Galactonate + H+ | cytosol | - | WP_000560535.1 | -
GLRNTPT: ATP:D-galacturonate 1-phosphotransferase | ATP + D-Galacturonate <=> ADP + D-Galacturonate 1-phosphate | cytosol | - | WP_000132082.1 | -
GUI1: glucuronate isomerase (D-glucuronate) | D-glucuronate <=> D-Fructuronate | cytosol | 5.3.1.12 | WP_000190180.1 or B387_RS0110905 | -
MANAO: Mannonate oxidoreductase | D-Mannonate + NAD+ <=> D-Fructuronate + H+ + NADH | cytosol | 1.1.1.57 | (B387_RS0100285 or B387_RS0110900 or B387_RS0110625 or WP_001181254.1) or (WP_000379523.1 or WP_000437127.1) | -
GUI2: glucuronate isomerase (D-galacturonate) | D-Galacturonate <=> D-Tagaturonate | cytosol | 5.3.1.12 | B387_RS0110905 or WP_000190180.1 | -
KG6PDC: 3-keto-L-gulonate 6-phosphate decarboxylase | 3-keto-L-gulonate-6-phosphate + H+ => CO2 + L-Xylulose 5-phosphate | cytosol | 4.1.1.85 | B387_RS0103800 | -
RB5PE: L-ribulose-5-phosphate 3-epimerase | L-Ribulose 5-phosphate <=> L-Xylulose 5-phosphate | cytosol | 5.1.3.22, 5.-.-.- | 1212557.4.1644_38.peg or 1212557.4.3875_38.peg | -
MNNH: D-mannonate hydrolyase | D-Mannonate => 2-Dehydro-3-deoxy-D-gluconate + H2O | cytosol | 4.2.1.8 | WP_000815487.1 or B387_RS0110895 | -
PRKIN: ATP:D-ribulose-5-phosphate 1-phosphotransferase | ATP + D-ribulose 5-phosphate(2-) <=> ADP + H+ + D-Ribulose 1,5-bisphosphate | cytosol | 2.7.1.19 | WP_001274690.1 or B387_RS0115615 | -
RBP4E: L-ribulose-phosphate 4-epimerase | L-Ribulose 5-phosphate <=> D-xylulose 5-phosphate(2-) | cytosol | 5.1.3.4 | B387_RS0113140 or WP_000888684.1 or WP_000893181.1 | -
RMK2: Rhamnulokinase | ATP + L-xylulose <=> ADP + H+ + L-Xylulose 1-phosphate | cytosol | 2.7.1.5 | WP_000143969.1 or B387_RS0117885 | -
UDPG46HL: UDP-glucose 4,6-hydro-lyase (UDP-4-dehydro-6-deoxy-D-glucose-forming) | UDPglucose <=> H2O + UDP-4-dehydro-6-deoxy-D-glucose | cytosol | - | WP_000815487.1 or B387_RS0110895 | -
UDPGDr: UDPglucoseNAD+ oxidoreductase | H2O + 2 NAD+ + UDPglucose <=> 3 H+ + 2 NADH + UDP-D-glucuronate | cytosol | 1.1.1.22 | B387_RS0111665 or WP_000704827.1 | -
XYLI1: xylose isomerase | aldehydo-D-xylose <=> D-xylulose | cytosol | 5.3.1.5 | (B387_RS0116025 or WP_001149561.1) or (WP_000790025.1 or B387_RS0102910) | -
3DGUR: 3-Dehydro-L-gulonate:NAD+ 2-oxidoreductase | 3-dehydro-L-gulonate + NADP+ <=> (4R,5S)-4,5,6-trihydroxy-2,3-dioxohexanoate + H+ + NADPH | cytosol | 1.1.1.130 | B387_RS0116065 or B387_RS0116065 | -
DOGULNR: 2,3 dioxo-L-gulonate reductase | (4R,5S)-4,5,6-trihydroxy-2,3-dioxohexanoate + H+ + NADH => 3-dehydro-L-gulonate + NAD+ | cytosol | 1.1.1.- | B387_RS0116065 or B387_RS0116065 | -